A KEGG organism pathway
Organism: Nostoc sp. PCC 7524 (Prokaryotes > Bacteria > Cyanobacteriota > Nostoc)
Genes are placed on KEGG's reference pathway by orthology. The organism may not use every step.

Reactions:
L-Alanine <=> D-Alanine (R00401, EC 5.1.1.1). Catalysed by alanine racemase: Nos7524_3729.
D-Alanine => D-Alanyl-D-alanine. ATP + 2 D-Alanine <=> ADP + Orthophosphate + D-Alanyl-D-alanine (R01150, EC 6.3.2.4). Catalysed by D-alanine-D-alanine ligase: Nos7524_0285.
D-Glutamine => D-Glutamate. D-Glutamine + H2O <=> D-Glutamate + Ammonia (R01579, EC 3.5.1.2). Catalysed by glutaminase: Nos7524_1031, Nos7524_4536; phosphoribosylformylglycinamidine synthase subunit PurQ / glutaminase: Nos7524_0051.
D-Glutamate => UDP-N-acetylmuramoyl-L-alanyl-D-glutamate. ATP + UDP-N-acetylmuramoyl-L-alanine + D-Glutamate <=> ADP + Orthophosphate + UDP-N-acetylmuramoyl-L-alanyl-D-glutamate (R02783, EC 6.3.2.9). Catalysed by UDP-N-acetylmuramoylalanine--D-glutamate ligase: Nos7524_1822.
D-Glutamate => N-Acetyl-D-glutamate. D-Glutamate + Acetyl-CoA <=> N-Acetyl-D-glutamate + CoA (R13096, EC 2.3.1.-). Catalysed by D-glutamate N-acetyltransferase: Nos7524_1767.
N-Acetyl-D-glutamate <=> N-Acetyl-L-glutamate (R13097, EC 5.1.1.25). Catalysed by L-Ala-D/L-Glu epimerase / N-acetyl-D-glutamate racemase: Nos7524_1766.
L-Glutamate <=> D-Glutamate (R00260, EC 5.1.1.3). Catalysed by glutamate racemase: Nos7524_1385.
LL-2,6-Diaminoheptanedioate <=> meso-2,6-Diaminoheptanedioate (R02735, EC 5.1.1.7). Catalysed by diaminopimelate epimerase: Nos7524_0237, Nos7524_1585.
meso-2,6-Diaminoheptanedioate => L-Lysine. meso-2,6-Diaminoheptanedioate <=> L-Lysine + CO2 (R00451, EC 4.1.1.20). Catalysed by diaminopimelate decarboxylase: Nos7524_0106.

The pathway described above: D-Amino acid metabolism - Nostoc sp. PCC 7524
KEGG pathway nop00470
Class: Metabolism > Metabolism of other amino acids
